# Metabolic pathways - Sphingomonas psychrotolerans (part 5 of 8)
KEGG pathway sphc01100
Organism: Sphingomonas psychrotolerans (Prokaryotes > Bacteria > Alphaproteobacteria > Sphingomonas)
Projected from a reference pathway through KEGG orthologs, so not all of it need apply to this organism.

[dTDP-L-Rha biosynthesis, Glc-1P => dTDP-L-Rha (module M00793, partly present)]
1. D-Glucose 1-phosphate <=> dTDP-glucose. dTTP + D-Glucose 1-phosphate <=> Diphosphate + dTDP-glucose (R02328, EC 2.7.7.24). Catalysed by glucose-1-phosphate thymidylyltransferase: rfbA (CVN68_21920).
2. dTDP-glucose <=> dTDP-4-oxo-6-deoxy-D-glucose. dTDP-glucose <=> dTDP-4-oxo-6-deoxy-D-glucose + H2O (R06513, EC 4.2.1.46). Catalysed by dTDP-glucose 4,6-dehydratase: rfbB (CVN68_21925).
3. dTDP-4-oxo-6-deoxy-D-glucose <=> dTDP-4-dehydro-beta-L-rhamnose. Reaction R06514. No gene is listed for this step.
4. dTDP-4-dehydro-beta-L-rhamnose <=> dTDP-L-rhamnose. dTDP-L-rhamnose + NADP+ <=> dTDP-4-dehydro-beta-L-rhamnose + NADPH + H+ (R02777, EC 1.1.1.133). Catalysed by dTDP-4-dehydrorhamnose reductase: CVN68_00510.

[Arginine succinyltransferase pathway, arginine => glutamate (module M00879, partly present)]
1. L-Arginine <=> N2-Succinyl-L-arginine. Succinyl-CoA + L-Arginine <=> CoA + N2-Succinyl-L-arginine (R00832, EC 2.3.1.109). Catalysed by arginine N-succinyltransferase: CVN68_04790.
2. N2-Succinyl-L-arginine <=> N2-Succinyl-L-ornithine. N2-Succinyl-L-arginine + 2 H2O <=> N2-Succinyl-L-ornithine + CO2 + 2 Ammonia (R04189, EC 3.5.3.23). Catalysed by succinylarginine dihydrolase: CVN68_04785.
3. N2-Succinyl-L-ornithine <=> N-Succinyl-L-glutamate 5-semialdehyde. Reaction R04217. No gene is listed for this step.
4. N-Succinyl-L-glutamate 5-semialdehyde <=> N-Succinyl-L-glutamate. N-Succinyl-L-glutamate 5-semialdehyde + NAD+ + H2O <=> N-Succinyl-L-glutamate + NADH + H+ (R05049, EC 1.2.1.71). Catalysed by succinylglutamic semialdehyde dehydrogenase: astD (CVN68_06760).
5. N-Succinyl-L-glutamate <=> L-Glutamate. Reaction R00411. No gene is listed for this step.

[Hydroxyproline degradation, trans-4-hydroxy-L-proline => 2-oxoglutarate (module M00948, partly present)]
1. Hydroxyproline <=> cis-4-Hydroxy-D-proline (R03296, EC 5.1.1.8). Catalysed by 4-hydroxyproline epimerase: CVN68_06000.
2. cis-4-Hydroxy-D-proline <=> 1-Pyrroline-4-hydroxy-2-carboxylate. Reaction R11428. No gene is listed for this step.
3. 1-Pyrroline-4-hydroxy-2-carboxylate <=> 2,5-Dioxopentanoate. 1-Pyrroline-4-hydroxy-2-carboxylate + H2O <=> 2,5-Dioxopentanoate + Ammonia (R02280, EC 3.5.4.22). Catalysed by 1-pyrroline-4-hydroxy-2-carboxylate deaminase: CVN68_06005.
4. 2,5-Dioxopentanoate <=> 2-Oxoglutarate. 2,5-Dioxopentanoate + NADP+ + H2O <=> 2-Oxoglutarate + NADPH + H+ (R00264, EC 1.2.1.26, 1.2.1.3). Catalysed by aldehyde dehydrogenase (NAD+): CVN68_10120, CVN68_17340; 2,5-dioxopentanoate dehydrogenase: CVN68_16055.

[Guanine ribonucleotide degradation, GMP => Urate (module M00959, partly present)]
1. GMP <=> Guanosine. GMP + H2O <=> Guanosine + Orthophosphate (R01227, EC 3.1.3.5). Catalysed by 5'-nucleotidase: CVN68_18330; 5'/3'-nucleotidase: CVN68_06215.
2. Guanosine <=> Guanine. Guanosine + Orthophosphate <=> Guanine + alpha-D-Ribose 1-phosphate (R02147, EC 2.4.2.1). Catalysed by purine-nucleoside/S-methyl-5'-thioadenosine phosphorylase / adenosine deaminase: CVN68_18340.
3. Guanine <=> Xanthine. Reaction R01676. No gene is listed for this step.
4. Xanthine <=> Urate. Reaction R02103 (CVN68_02795, CVN68_02790, CVN68_02785), as in step 7 of module M00958.

[Thiamine salvage pathway, HMP/HET => TMP (module M00899, partly present)]
1. 5-(2-Hydroxyethyl)-4-methylthiazole <=> 4-Methyl-5-(2-phosphooxyethyl)thiazole. Reaction R04448. No gene is listed for this step.
2. New starting compound: 4-Amino-5-hydroxymethyl-2-methylpyrimidine <=> 4-Amino-2-methyl-5-(phosphooxymethyl)pyrimidine. ATP + 4-Amino-5-hydroxymethyl-2-methylpyrimidine <=> ADP + 4-Amino-2-methyl-5-(phosphooxymethyl)pyrimidine (R03471, EC 2.7.1.49). Catalysed by hydroxymethylpyrimidine/phosphomethylpyrimidine kinase: thiD.
3. 4-Amino-2-methyl-5-(phosphooxymethyl)pyrimidine <=> 4-Amino-5-hydroxymethyl-2-methylpyrimidine diphosphate. Reaction R04509 (thiD), as in step 7 of module M00127.
4. 4-Amino-5-hydroxymethyl-2-methylpyrimidine diphosphate + 4-Methyl-5-(2-phosphooxyethyl)thiazole <=> Thiamin monophosphate. 4-Amino-5-hydroxymethyl-2-methylpyrimidine diphosphate + 4-Methyl-5-(2-phosphooxyethyl)thiazole <=> Diphosphate + Thiamin monophosphate (R03223, EC 2.5.1.3). Catalysed by thiamine-phosphate pyrophosphorylase: thiE, CVN68_15495.

[C10-C20 isoprenoid biosynthesis, bacteria (module M00364, partly present)]
1. Dimethylallyl diphosphate + Isopentenyl diphosphate <=> Geranyl diphosphate. Dimethylallyl diphosphate + Isopentenyl diphosphate <=> Diphosphate + Geranyl diphosphate (R01658, EC 2.5.1.1). Catalysed by farnesyl diphosphate synthase: CVN68_16255.
2. Geranyl diphosphate + Isopentenyl diphosphate <=> trans,trans-Farnesyl diphosphate. Geranyl diphosphate + Isopentenyl diphosphate <=> Diphosphate + trans,trans-Farnesyl diphosphate (R02003, EC 2.5.1.10). Catalysed by farnesyl diphosphate synthase: CVN68_16255.
3. trans,trans-Farnesyl diphosphate + Isopentenyl diphosphate <=> Geranylgeranyl diphosphate. Reaction R02061. No gene is listed for this step.

[GABA biosynthesis, eukaryotes, putrescine => GABA (module M00135, partly present)]
1. Putrescine <=> N-Acetylputrescine. Reaction R01156. No gene is listed for this step.
2. N-Acetylputrescine <=> N4-Acetylaminobutanal. N-Acetylputrescine + H2O + Oxygen <=> N4-Acetylaminobutanal + Ammonia + Hydrogen peroxide (R04025, EC 1.4.3.4). Catalysed by monoamine oxidase: CVN68_06660, CVN68_14635.
3. N4-Acetylaminobutanal <=> 4-Acetamidobutanoate. N4-Acetylaminobutanal + NAD+ + H2O <=> 4-Acetamidobutanoate + NADH + H+ (R05050, EC 1.2.1.3). Catalysed by aldehyde dehydrogenase (NAD+): CVN68_10120, CVN68_17340.
4. 4-Acetamidobutanoate <=> 4-Aminobutanoate. Reaction R01987. No gene is listed for this step.

[Toluene degradation, toluene => benzoate (module M00538, partly present)]
1. Toluene <=> Benzyl alcohol. Reaction R02550. No gene is listed for this step.
2. Benzyl alcohol <=> Benzaldehyde. Benzyl alcohol + NAD+ <=> Benzaldehyde + NADH + H+ (R01763, EC 1.1.1.90). Catalysed by aryl-alcohol dehydrogenase: CVN68_02145.
3. Benzaldehyde <=> Benzoate. Benzaldehyde + NAD+ + H2O <=> Benzoate + NADH + H+ (R01419, EC 1.2.1.28). Catalysed by benzaldehyde dehydrogenase (NAD): CVN68_17215.

[Ceramide biosynthesis (module M00094, partly present)]
1. Palmitoyl-CoA + L-Serine <=> 3-Dehydrosphinganine. Palmitoyl-CoA + L-Serine <=> 3-Dehydrosphinganine + CoA + CO2 (R01281, EC 2.3.1.50). Catalysed by serine palmitoyltransferase: CVN68_00740.
2. 3-Dehydrosphinganine <=> Sphinganine. Sphinganine + NADP+ <=> 3-Dehydrosphinganine + NADPH + H+ (R02978, EC 1.1.1.102). Catalysed by 3-dehydrosphinganine reductase: CVN68_10545.
3. Sphinganine <=> Dihydroceramide. Reaction R06517. No gene is listed for this step.
4. Dihydroceramide <=> N-Acylsphingosine. Reaction R06519. No gene is listed for this step.

[CDP-Abe biosynthesis, Glc-1P => CDP-Abe (module M01030, partly present)]
1. D-Glucose 1-phosphate <=> CDP-glucose. CTP + D-Glucose 1-phosphate <=> Diphosphate + CDP-glucose (R00956, EC 2.7.7.33). Catalysed by glucose-1-phosphate cytidylyltransferase: rfbF (CVN68_01780).
2. CDP-glucose <=> CDP-4-dehydro-6-deoxy-D-glucose. CDP-glucose <=> CDP-4-dehydro-6-deoxy-D-glucose + H2O (R02426, EC 4.2.1.45). Catalysed by CDP-glucose 4,6-dehydratase: rfbG (CVN68_01785).
3. CDP-4-dehydro-6-deoxy-D-glucose <=> CDP-4-dehydro-3,6-dideoxy-D-glucose. Reaction R03391 or R03392. No gene is listed for this step.
4. CDP-4-dehydro-3,6-dideoxy-D-glucose <=> CDP-abequose. Reaction R08711. No gene is listed for this step.

[Lutein biosynthesis, plants, lycopene => lutein (module M01040, partly present)]
1. Lycopene <=> delta-Carotene. Reaction R06963. No gene is listed for this step.
2. delta-Carotene <=> alpha-Carotene (R06962, EC 5.5.1.19). Catalysed by lycopene beta-cyclase: crtY.
3. alpha-Carotene <=> Zeinoxanthin. alpha-Carotene + 2 Reduced ferredoxin + H+ + Oxygen <=> Zeinoxanthin + 2 Oxidized ferredoxin + H2O (R07530, EC 1.14.15.24). Catalysed by beta-carotene 3-hydroxylase: CVN68_14915.
4. Zeinoxanthin <=> Lutein. Reaction R07531. No gene is listed for this step.

[Dimethylsulfoniopropionate (DMSP) degradation, demethylation pathway, DMSP => methanethiol (module M00990, partly present)]
1. S,S-Dimethyl-beta-propiothetin <=> 3-(Methylthio)propanoate. Reaction R10333. No gene is listed for this step.
2. 3-(Methylthio)propanoate <=> 3-(Methylthio)propanoyl-CoA. ATP + 3-(Methylthio)propanoate + CoA <=> AMP + Diphosphate + 3-(Methylthio)propanoyl-CoA (R10820, EC 6.2.1.44). Catalysed by 3-(methylthio)propionyl---CoA ligase: CVN68_00485.
3. 3-(Methylthio)propanoyl-CoA <=> 3-(Methylthio)acryloyl-CoA. 3-(Methylthio)propanoyl-CoA + Acceptor <=> 3-(Methylthio)acryloyl-CoA + Reduced acceptor (R11130, EC 1.3.99.41). Catalysed by 3-(methylsulfanyl)propanoyl-CoA dehydrogenase: CVN68_04545, CVN68_16825.
4. 3-(Methylthio)acryloyl-CoA <=> Methanethiol + Acetaldehyde. Reaction R10936. No gene is listed for this step.

[UDP-MurNAc biosynthesis, anhMurNAc => UDP-MurNAc (module M00996, partly present)]
1. 1,6-Anhydro-N-acetyl-beta-muramate <=> N-Acetylmuramic acid 6-phosphate. Reaction R12755. No gene is listed for this step.
2. N-Acetylmuramic acid 6-phosphate <=> N-Acetylmuramate. Reaction R11785. No gene is listed for this step.
3. N-Acetylmuramate <=> N-Acetylmuramic acid alpha-1-phosphate. N-Acetylmuramate + ATP <=> N-Acetylmuramic acid alpha-1-phosphate + ADP (R11024, EC 2.7.1.221). Catalysed by N-acetylmuramate 1-kinase: CVN68_01670.
4. N-Acetylmuramic acid alpha-1-phosphate <=> UDP-N-acetylmuramate. N-Acetylmuramic acid alpha-1-phosphate + UTP <=> UDP-N-acetylmuramate + Diphosphate (R11025, EC 2.7.7.99). Catalysed by N-acetyl-alpha-D-muramate 1-phosphate uridylyltransferase: CVN68_01675.

[Further reactions]
  (25R)-3alpha,7alpha,12alpha-Trihydroxy-5beta-cholestan-26-oyl-CoA <=> (25S)-3alpha,7alpha,12alpha-Trihydroxy-5beta-cholestan-26-oyl-CoA (R08734, EC 5.1.99.4). Catalysed by alpha-methylacyl-CoA racemase: CVN68_11215.
  (25R)-3alpha,7alpha-Dihydroxy-5beta-cholestanoyl-CoA <=> (25S)-3alpha,7alpha-Dihydroxy-5beta-cholestanoyl-CoA (R08739, EC 5.1.99.4). Catalysed by alpha-methylacyl-CoA racemase: CVN68_11215.
  Delta7-Avenasterol <=> 5-Dehydroavenasterol. Delta7-Avenasterol + 2 Ferrocytochrome b5 + Oxygen + 2 H+ <=> 5-Dehydroavenasterol + 2 Ferricytochrome b5 + 2 H2O (R07486, EC 1.14.19.20). Catalysed by Delta7-sterol 5-desaturase: CVN68_16225.
  Episterol <=> 5-Dehydroepisterol. Episterol + 2 Ferrocytochrome b5 + Oxygen + 2 H+ <=> 5-Dehydroepisterol + 2 Ferricytochrome b5 + 2 H2O (R07491, EC 1.14.19.20). Catalysed by Delta7-sterol 5-desaturase: CVN68_16225.
  3-Oxopropanoate <=> 3-Hydroxypropanoate. 3-Hydroxypropanoate + NADP+ <=> 3-Oxopropanoate + NADPH + H+ (R09289, EC 1.1.1.-). Catalysed by 3-hydroxypropanoate dehydrogenase: CVN68_17820.
  3-Hydroxypropionyl-CoA <=> Propenoyl-CoA. 3-Hydroxypropionyl-CoA <=> Propenoyl-CoA + H2O (R03045, EC 4.2.1.17). Catalysed by enoyl-CoA hydratase: CVN68_20570.
  Lathosterol <=> 7-Dehydrocholesterol. Lathosterol + 2 Ferrocytochrome b5 + Oxygen + 2 H+ <=> 7-Dehydrocholesterol + 2 Ferricytochrome b5 + 2 H2O (R07215, EC 1.14.19.20). Catalysed by Delta7-sterol 5-desaturase: CVN68_16225.
  2-Hydroxy-2,4-pentadienoate <=> 4-Hydroxy-2-oxopentanoate. 2-Hydroxy-2,4-pentadienoate + H2O <=> 4-Hydroxy-2-oxopentanoate (R02601, EC 4.2.1.80). Catalysed by 2-keto-4-pentenoate hydratase: CVN68_00410.
  3-Oxo-OPC8-CoA <=> OPC6-CoA. OPC6-CoA + Acetyl-CoA <=> CoA + 3-Oxo-OPC8-CoA (R07891, EC 2.3.1.16). Catalysed by acetyl-CoA acyltransferase: CVN68_09470, CVN68_15285, CVN68_11210.
  3-Oxo-OPC6-CoA <=> OPC4-CoA. OPC4-CoA + Acetyl-CoA <=> CoA + 3-Oxo-OPC6-CoA (R07895, EC 2.3.1.16). Catalysed by acetyl-CoA acyltransferase: CVN68_09470, CVN68_15285, CVN68_11210.
  3-Oxo-OPC4-CoA <=> (+)-7-Isojasmonic acid CoA. (+)-7-Isojasmonic acid CoA + Acetyl-CoA <=> CoA + 3-Oxo-OPC4-CoA (R07899, EC 2.3.1.16). Catalysed by acetyl-CoA acyltransferase: CVN68_09470, CVN68_15285, CVN68_11210.
  Acetoacetyl-CoA <=> (R)-3-Hydroxybutanoyl-CoA. (R)-3-Hydroxybutanoyl-CoA + NADP+ <=> Acetoacetyl-CoA + NADPH + H+ (R01977, EC 1.1.1.36). Catalysed by acetoacetyl-CoA reductase: CVN68_18370.
  (2S)-Ethylmalonyl-CoA <=> (2R)-Ethylmalonyl-CoA (R09979, EC 5.1.99.1). Catalysed by methylmalonyl-CoA/ethylmalonyl-CoA epimerase: mce.
  2-Oxoglutarate <=> L-Glutamate. L-Glutamate + NADP+ + H2O <=> 2-Oxoglutarate + Ammonia + NADPH + H+ (R00248, EC 1.4.1.13). Catalysed by glutamate synthase (NADPH) large chain: CVN68_14350; glutamate synthase (NADPH) small chain: CVN68_14335.
  (5S,6S)-6-Amino-5-hydroxycyclohexa-1,3-diene-1-carboxylate <=> (1R,6S)-6-Amino-5-oxocyclohex-2-ene-1-carboxylate (R09707, EC 5.3.3.17). Catalysed by trans-2,3-dihydro-3-hydroxyanthranilate isomerase: CVN68_04180.
  Dolichyl phosphate D-mannose + [Protein]-L-serine <=> (Man)1 (Ser/Thr)1. Dolichyl phosphate D-mannose + [Protein]-L-serine <=> Dolichyl phosphate + G13027 (R07620, EC 2.4.1.109). Catalysed by dolichyl-phosphate-mannose-protein mannosyltransferase: CVN68_10335.
  5-Oxopentanoate <=> Glutarate. 5-Oxopentanoate + NAD+ + H2O <=> Glutarate + NADH + H+ (R02401, EC 1.2.1.20). Catalysed by succinate-semialdehyde dehydrogenase / glutarate-semialdehyde dehydrogenase: CVN68_16265, CVN68_17475.
  Glutarate <=> Glutaryl-CoA. Glutarate + Succinyl-CoA <=> Glutaryl-CoA + Succinate (R13035, EC 2.8.3.-). Catalysed by glutaryl-CoA transferase: CVN68_15410.
  Glutaryl-CoA <=> Crotonoyl-CoA. Glutaryl-CoA + Electron-transferring flavoprotein <=> Crotonoyl-CoA + Reduced electron-transferring flavoprotein + CO2 (R02488, EC 1.3.8.6). Catalysed by glutaryl-CoA dehydrogenase: CVN68_15400.
  L-Lysine <=> D-Lysine (R00460, EC 5.1.1.10). Catalysed by amino-acid racemase: CVN68_06335.
  Delta1-Piperideine-2-carboxylate <=> L-Pipecolate. L-Pipecolate + NADP+ <=> Delta1-Piperideine-2-carboxylate + NADPH + H+ (R02203, EC 1.5.1.21). Catalysed by delta1-piperideine-2-carboxylate reductase: CVN68_06035.
  Hydrogenobyrinate a,c diamide <=> Cob(II)yrinate a,c diamide. Hydrogenobyrinate a,c diamide + Cobalt ion + ATP + H2O <=> Cob(II)yrinate a,c diamide + Orthophosphate + ADP + H+ (R05227, EC 6.6.1.2). Catalysed by cobaltochelatase CobS: cobS (CVN68_11360); cobaltochelatase CobT: cobT (CVN68_11455).
  Hydroxypyruvate <=> D-Glycerate. D-Glycerate + NAD+ <=> Hydroxypyruvate + NADH + H+ (R01388, EC 1.1.1.26). Catalysed by glyoxylate reductase: CVN68_06730.
  2-Phosphoglycolate <=> Glycolate. 2-Phosphoglycolate + H2O <=> Glycolate + Orthophosphate (R01334, EC 3.1.3.18). Catalysed by phosphoglycolate phosphatase: CVN68_13600, CVN68_18515, CVN68_21330.
  D-Glycerate <=> 3-Phospho-D-glycerate. ATP + D-Glycerate <=> ADP + 3-Phospho-D-glycerate (R01514, EC 2.7.1.31). Catalysed by D-glycerate 3-kinase: CVN68_17035.
  Demethylmenaquinol <=> Menaquinol. Demethylmenaquinol + S-Adenosyl-L-methionine <=> Menaquinol + S-Adenosyl-L-homocysteine (R09736, EC 2.1.1.163). Catalysed by demethylmenaquinone methyltransferase / 2-methoxy-6-polyprenyl-1,4-benzoquinol methylase: ubiE.
  Cob(II)yrinate a,c diamide <=> Adenosyl cobyrinate a,c diamide. 2 ATP + 2 Cob(II)yrinate a,c diamide + [Reduced NADPH---hemoprotein reductase] <=> 2 Triphosphate + 2 Adenosyl cobyrinate a,c diamide + [Oxidized NADPH---hemoprotein reductase] (R12184, EC 2.5.1.17). Catalysed by cob(I)alamin adenosyltransferase: CVN68_15820.
  trans-Cinnamate <=> cis-3-(3-Carboxyethenyl)-3,5-cyclohexadiene-1,2-diol. trans-Cinnamate + Oxygen + NADH + H+ <=> cis-3-(3-Carboxyethenyl)-3,5-cyclohexadiene-1,2-diol + NAD+ (R06783, EC 1.14.12.19). Catalysed by 3-phenylpropionate/trans-cinnamate dioxygenase ferredoxin reductase component: CVN68_15630.
  (GlcA)2 (GlcN)1 (GlcNAc)1 (S)3 <=> (GlcA)2 (GlcN)1 (GlcNAc)1 (S)2. G13036 + H2O <=> G13037 + Sulfate (R07814, EC 3.10.1.1). Catalysed by N-sulfoglucosamine sulfohydrolase: CVN68_02925.
  (GlcA)2 (GlcNAc)1 (S)1 <=> (GlcA)1 (GlcNAc)1 (S)1. G13040 + H2O <=> G09660 + D-Glucuronate (R07818, EC 3.2.1.31). Catalysed by beta-glucuronidase: CVN68_18110.
  2-(1,2-Epoxy-1,2-dihydrophenyl)acetyl-CoA <=> 2-Oxepin-2(3H)-ylideneacetyl-CoA (R09837, EC 5.3.3.18). Catalysed by 2-(1,2-epoxy-1,2-dihydrophenyl)acetyl-CoA isomerase: CVN68_02370.
  3-Oxo-5,6-dehydrosuberyl-CoA <=> 5-Carboxy-2-pentenoyl-CoA. 3-Oxo-5,6-dehydrosuberyl-CoA + CoA <=> 5-Carboxy-2-pentenoyl-CoA + Acetyl-CoA (R09839, EC 2.3.1.223). Catalysed by 2-(1,2-epoxy-1,2-dihydrophenyl)acetyl-CoA isomerase: CVN68_02370.
  5-Carboxy-2-pentenoyl-CoA <=> (3S)-3-Hydroxyadipyl-CoA. 5-Carboxy-2-pentenoyl-CoA + H2O <=> (3S)-3-Hydroxyadipyl-CoA (R06942, EC 4.2.1.17). Catalysed by enoyl-CoA hydratase: CVN68_20570.
  (3S)-3-Hydroxyadipyl-CoA <=> 3-Oxoadipyl-CoA. (3S)-3-Hydroxyadipyl-CoA + NAD+ <=> 3-Oxoadipyl-CoA + NADH + H+ (R06941, EC 1.1.1.157). Catalysed by 3-hydroxybutyryl-CoA dehydrogenase: CVN68_15800.
  3-Oxoadipyl-CoA <=> Succinyl-CoA. Succinyl-CoA + Acetyl-CoA <=> CoA + 3-Oxoadipyl-CoA (R00829, EC 2.3.1.16). Catalysed by acetyl-CoA acyltransferase: CVN68_09470, CVN68_15285, CVN68_11210.
  Coproporphyrin III <=> Fe-coproporphyrin III. Fe-coproporphyrin III + 2 H+ <=> Coproporphyrin III + Fe2+ (R11329, EC 4.99.1.9). Catalysed by protoporphyrin/coproporphyrin ferrochelatase: CVN68_18365.
  L-Tryptophan <=> L-Formylkynurenine. L-Tryptophan + Oxygen <=> L-Formylkynurenine (R00678, EC 1.13.11.11). Catalysed by tryptophan 2,3-dioxygenase: CVN68_19475.
  L-Galactose <=> L-Galactono-1,4-lactone. L-Galactose + NAD+ <=> L-Galactono-1,4-lactone + NADH + H+ (R07675, EC 1.1.1.122). Catalysed by D-threo-aldose 1-dehydrogenase: CVN68_01380, CVN68_16995.
  Glycine <=> 5-Aminolevulinate. Succinyl-CoA + Glycine <=> 5-Aminolevulinate + CoA + CO2 (R00830, EC 2.3.1.37). Catalysed by 5-aminolevulinate synthase: hemA (CVN68_15555), hemA (CVN68_17675).
  Anthraniloyl-CoA <=> 2-Methylquinolin-4-ol. Anthraniloyl-CoA + 2 Malonyl-CoA <=> 2-Methylquinolin-4-ol + 3 CO2 + 3 CoA (R12049, EC 2.3.1.-). Catalysed by acyl carrier protein: CVN68_00735, CVN68_05600.
  Indoleglycerol phosphate <=> Indole. Indoleglycerol phosphate <=> Indole + D-Glyceraldehyde 3-phosphate (R02340, EC 4.2.1.20). Catalysed by tryptophan synthase alpha chain: CVN68_05065; tryptophan synthase beta chain: trpB.
  Nitrite <=> Nitric oxide. Nitric oxide + H2O + Ferricytochrome c <=> Nitrite + Ferrocytochrome c + H+ (R00783, EC 1.7.2.1). Catalysed by nitrite reductase (NO-forming): nirK (CVN68_17600).
  Nitrite <=> Nitric oxide. Nitric oxide + H2O + Oxidized azurin <=> Nitrite + Reduced azurin + H+ (R00785, EC 1.7.2.1). Catalysed by nitrite reductase (NO-forming): nirK.
  Nitric oxide <=> Nitrous oxide. 2 Nitric oxide + 2 Ferrocytochrome c + 2 H+ <=> Nitrous oxide + 2 Ferricytochrome c + H2O (R00294, EC 1.7.2.5). Catalysed by nitric oxide reductase subunit B: CVN68_17560.
  Acetate <=> Acetyl-CoA. ATP + Acetate + CoA <=> AMP + Diphosphate + Acetyl-CoA (R00235, EC 6.2.1.1). Catalysed by acetyl-CoA synthetase: acs (CVN68_18250).
  5,10-Methylenetetrahydrofolate <=> 5-Methyltetrahydrofolate. 5-Methyltetrahydrofolate + NAD+ <=> 5,10-Methylenetetrahydrofolate + NADH + H+ (R07168, EC 1.5.1.54). Catalysed by methylenetetrahydrofolate reductase (NADH): metF (CVN68_11105), CVN68_17310.
  Thiamin monophosphate <=> Thiamine. Thiamin monophosphate + H2O <=> Thiamine + Orthophosphate (R02135, EC 3.1.3.1). Catalysed by alkaline phosphatase: CVN68_17140.
  2-trans,6-trans-Farnesal <=> Farnesoic acid. 2-trans,6-trans-Farnesal + NAD+ + H2O <=> Farnesoic acid + NADH + H+ (R08146, EC 1.2.1.3). Catalysed by aldehyde dehydrogenase (NAD+): CVN68_10120, CVN68_17340.
  L-Threonine <=> 2-Oxobutanoate. L-Threonine <=> 2-Oxobutanoate + Ammonia (R00996, EC 4.3.1.19). Catalysed by threonine dehydratase: CVN68_07290, CVN68_20520.
  (Gal)1 (GlcNAc)2 (S)1 <=> (Gal)1 (GlcNAc)1 (S)1. G13074 + H2O <=> G01391 + N-Acetyl-D-glucosamine (R07809, EC 3.2.1.52). Catalysed by hexosaminidase: CVN68_07575, CVN68_12650.
  (Gal)1 (GlcNAc)2 (S)2 <=> (Gal)1 (GlcNAc)1 (S)1. G13073 + H2O <=> G01391 + N-Acetyl-D-glucosamine 6-sulfate (R07810, EC 3.2.1.52). Catalysed by hexosaminidase: CVN68_07575, CVN68_12650.
  L-Tryptophan <=> 7-Chloro-L-tryptophan. L-Tryptophan + FADH2 + Cl- + Oxygen + H+ <=> 7-Chloro-L-tryptophan + FAD + 2 H2O (R09570, EC 1.14.19.9). Catalysed by tryptophan 7-halogenase: CVN68_01435, CVN68_02715, CVN68_02720, CVN68_05135, CVN68_09110, CVN68_09115, CVN68_09185, CVN68_09190, CVN68_10685, CVN68_10690, CVN68_20490.
  Ammonia <=> L-Glutamine. ATP + L-Glutamate + Ammonia <=> ADP + Orthophosphate + L-Glutamine (R00253, EC 6.3.1.2). Catalysed by glutamine synthetase: glnA (CVN68_10115).
  (2R)-3-Sulfolactate <=> 3-Sulfopyruvate. (2R)-3-Sulfolactate + NAD+ <=> 3-Sulfopyruvate + NADH + H+ (R07136, EC 1.1.1.37). Catalysed by malate dehydrogenase: mdh.
  3-Oxopropanoate <=> Acetyl-CoA. 3-Oxopropanoate + CoA + NAD+ <=> Acetyl-CoA + CO2 + NADH + H+ (R00705, EC 1.2.1.18, 1.2.1.27). Catalysed by malonate-semialdehyde dehydrogenase (acetylating) / methylmalonate-semialdehyde dehydrogenase: mmsA (CVN68_20590).
  3-Oxopropanoate <=> Acetyl-CoA. 3-Oxopropanoate + CoA + NADP+ <=> Acetyl-CoA + CO2 + NADPH + H+ (R00706, EC 1.2.1.18). Catalysed by malonate-semialdehyde dehydrogenase (acetylating) / methylmalonate-semialdehyde dehydrogenase: mmsA.
  2-Hydroxy-5-carboxymethylmuconate semialdehyde <=> 5-Carboxymethyl-2-hydroxymuconate. 2-Hydroxy-5-carboxymethylmuconate semialdehyde + NAD+ + H2O <=> 5-Carboxymethyl-2-hydroxymuconate + NADH + H+ (R04418, EC 1.1.1.312). Catalysed by 2-hydroxy-4-carboxymuconate semialdehyde hemiacetal dehydrogenase: CVN68_17235.
  Acetoacetate <=> (R)-3-Hydroxybutanoate. (R)-3-Hydroxybutanoate + NAD+ <=> Acetoacetate + NADH + H+ (R01361, EC 1.1.1.30). Catalysed by 3-hydroxybutyrate dehydrogenase: CVN68_19810.
  L-Serine <=> Pyruvate. L-Serine <=> Pyruvate + Ammonia (R00220, EC 4.3.1.19). Catalysed by threonine dehydratase: CVN68_07290, CVN68_20520.
  3-Aminopropanal <=> beta-Alanine. 3-Aminopropanal + NAD+ + H2O <=> beta-Alanine + NADH + H+ (R00904, EC 1.2.1.3). Catalysed by aldehyde dehydrogenase (NAD+): CVN68_10120, CVN68_17340.
  8-Amino-7-(carboxyamino)nonanoate <=> Dethiobiotin. 8-Amino-7-(carboxyamino)nonanoate + ATP <=> Dethiobiotin + ADP + Orthophosphate (R12934, EC 6.3.3.3). Catalysed by dethiobiotin synthetase: CVN68_08235.
  L-Histidine <=> Hercynine. L-Histidine + 3 S-Adenosyl-L-methionine + H+ <=> Hercynine + 3 S-Adenosyl-L-homocysteine (R01169, EC 2.1.1.44). Catalysed by L-histidine Nalpha-methyltransferase: egtD (CVN68_15810).
  UDP-N-acetyl-alpha-D-glucosamine <=> UDP-N-acetyl-2-amino-2-deoxy-D-glucuronate. UDP-N-acetyl-alpha-D-glucosamine + 2 NAD+ + H2O <=> UDP-N-acetyl-2-amino-2-deoxy-D-glucuronate + 2 NADH + 2 H+ (R00421, EC 1.1.1.136). Catalysed by UDP-N-acetyl-D-glucosamine dehydrogenase: CVN68_22010.
  1D-myo-Inositol 3-phosphate <=> myo-Inositol. 1D-myo-Inositol 3-phosphate + H2O <=> myo-Inositol + Orthophosphate (R01187, EC 3.1.3.25). Catalysed by myo-inositol-1(or 4)-monophosphatase: CVN68_04340, CVN68_18995.
  (S)-Malate <=> Pyruvate + CO2. (S)-Malate + NADP+ <=> Pyruvate + CO2 + NADPH + H+ (R00216, EC 1.1.1.40). Catalysed by malate dehydrogenase (oxaloacetate-decarboxylating)(NADP+): CVN68_19540.
  D-Galactose <=> alpha-D-Galactose (R10619, EC 5.1.3.3). Catalysed by aldose 1-epimerase: CVN68_10730, CVN68_16045.
  1-Acyl-sn-glycerol 3-phosphate <=> Phosphatidate. Phosphatidate + CoA <=> 1-Acyl-sn-glycerol 3-phosphate + Acyl-CoA (R02241, EC 2.3.1.51). Catalysed by 1-acyl-sn-glycerol-3-phosphate acyltransferase: CVN68_14615.
  (S)-1-Pyrroline-5-carboxylate <=> L-Proline. L-Proline + NAD+ <=> (S)-1-Pyrroline-5-carboxylate + NADH + H+ (R01248, EC 1.5.1.2). Catalysed by pyrroline-5-carboxylate reductase: CVN68_20310.
  Canthaxanthin <=> Phoenicoxanthin. Canthaxanthin + 2 Reduced ferredoxin + H+ + Oxygen <=> Phoenicoxanthin + 2 Oxidized ferredoxin + H2O (R07568, EC 1.14.15.24). Catalysed by beta-carotene 3-hydroxylase: CVN68_14915.
  Phoenicoxanthin <=> Astaxanthin. Phoenicoxanthin + 2 Reduced ferredoxin + H+ + Oxygen <=> Astaxanthin + 2 Oxidized ferredoxin + H2O (R07572, EC 1.14.15.24). Catalysed by beta-carotene 3-hydroxylase: CVN68_14915.
  Prephenate <=> 3-(4-Hydroxyphenyl)pyruvate. Prephenate + NAD+ <=> 3-(4-Hydroxyphenyl)pyruvate + CO2 + NADH + H+ (R01728, EC 1.3.1.12). Catalysed by cyclohexadieny/prephenate dehydrogenase: CVN68_14625.
  Succinate semialdehyde <=> Succinate. Succinate semialdehyde + NAD+ + H2O <=> Succinate + NADH + H+ (R00713, EC 1.2.1.16). Catalysed by succinate-semialdehyde dehydrogenase / glutarate-semialdehyde dehydrogenase: CVN68_16265, CVN68_17475.
  Succinate semialdehyde <=> Succinate. Succinate semialdehyde + NADP+ + H2O <=> Succinate + NADPH + H+ (R00714, EC 1.2.1.16, 1.2.1.79). Catalysed by succinate-semialdehyde dehydrogenase / glutarate-semialdehyde dehydrogenase: CVN68_16265, CVN68_17475.
  L-Arogenate <=> L-Tyrosine. L-Arogenate + NAD+ <=> L-Tyrosine + CO2 + NADH + H+ (R00732, EC 1.3.1.43). Catalysed by cyclohexadieny/prephenate dehydrogenase: CVN68_14625.
  1-Acylglycerol <=> Glycerol. 1-Acylglycerol + H2O <=> Glycerol + Fatty acid (R01351, EC 3.1.1.23). Catalysed by acylglycerol lipase: CVN68_06970.
  Pectin <=> Pectate. Pectin + n H2O <=> n Methanol + Pectate (R02362, EC 3.1.1.11). Catalysed by pectinesterase: CVN68_09530.
  L-Ornithine <=> D-Ornithine (R00672, EC 5.1.1.10). Catalysed by amino-acid racemase: CVN68_06335.
  L-Arogenate <=> L-Phenylalanine. L-Arogenate <=> L-Phenylalanine + H2O + CO2 (R00691, EC 4.2.1.51). Catalysed by prephenate dehydratase: CVN68_13370.
  L-Ornithine <=> Putrescine. L-Ornithine <=> Putrescine + CO2 (R00670, EC 4.1.1.17). Catalysed by ornithine decarboxylase: CVN68_07295.
  D-Arginine <=> 5-Guanidino-2-oxopentanoate. D-Arginine + Acceptor + H2O <=> 5-Guanidino-2-oxopentanoate + Ammonia + Reduced acceptor (R11018, EC 1.4.99.6). Catalysed by D-arginine dehydrogenase: CVN68_09715, CVN68_20120.
  Hexadecanoic acid <=> Palmitoyl-CoA. ATP + Hexadecanoic acid + CoA <=> AMP + Palmitoyl-CoA + Diphosphate (R01280, EC 6.2.1.3). Catalysed by long-chain-fatty-acid---CoA ligase: CVN68_16270, CVN68_17840.
  Ubiquinone + NADH + H+ => Ubiquinol + NAD+. Ubiquinone + NADH + H+ + 4 H+ <=> Ubiquinol + NAD+ + 4 H+ (R11945, EC 7.1.1.2). Catalysed by NADH-quinone oxidoreductase subunit A: CVN68_04345; NADH-quinone oxidoreductase subunit B: CVN68_04350; NADH-quinone oxidoreductase subunit C: CVN68_04355; NADH-quinone oxidoreductase subunit D: CVN68_04360; NADH-quinone oxidoreductase subunit E: CVN68_04370; NADH-quinone oxidoreductase subunit F: CVN68_04380; NADH-quinone oxidoreductase subunit G: CVN68_04390; NADH-quinone oxidoreductase subunit H: CVN68_04395; NADH-quinone oxidoreductase subunit I: CVN68_04405; NADH-quinone oxidoreductase subunit J: CVN68_04410; NADH-quinone oxidoreductase subunit K: CVN68_04415; NADH-quinone oxidoreductase subunit L: CVN68_04420; NADH-quinone oxidoreductase subunit M: CVN68_04425; NADH-quinone oxidoreductase subunit N: CVN68_04430.
  D-Ribose 5-phosphate <=> 5-Phospho-alpha-D-ribose 1-diphosphate. ATP + D-Ribose 5-phosphate <=> AMP + 5-Phospho-alpha-D-ribose 1-diphosphate (R01049, EC 2.7.6.1). Catalysed by ribose-phosphate pyrophosphokinase: CVN68_14740.
  2-Oxoadipate <=> Glutaryl-CoA. 2-Oxoadipate + CoA + NAD+ <=> Glutaryl-CoA + CO2 + NADH + H+ (R01933, EC 1.2.1.-). Catalysed by dihydrolipoyl dehydrogenase: lpdA; 2-oxoglutarate dehydrogenase E2 component (dihydrolipoamide succinyltransferase): CVN68_18075.
  3-Dehydroshikimate <=> 3,4-Dihydroxybenzoate. 3-Dehydroshikimate <=> 3,4-Dihydroxybenzoate + H2O (R01627, EC 4.2.1.118). Catalysed by 3-dehydroshikimate dehydratase: CVN68_02870.
  Malonyl-[acyl-carrier protein] + Hexadecanoyl-[acp] <=> 3-Oxostearoyl-[acp]. Hexadecanoyl-[acp] + Malonyl-[acyl-carrier protein] <=> 3-Oxostearoyl-[acp] + Acyl-carrier protein + CO2 (R07762, EC 2.3.1.179). Catalysed by 3-oxoacyl-[acyl-carrier-protein] synthase II: fabF.
  3-Oxostearoyl-[acp] <=> (3R)-3-Hydroxyoctadecanoyl-[acyl-carrier protein]. 3-Oxostearoyl-[acp] + NADPH + H+ <=> (3R)-3-Hydroxyoctadecanoyl-[acyl-carrier protein] + NADP+ (R07763, EC 1.1.1.100). Catalysed by 3-oxoacyl-[acyl-carrier protein] reductase: CVN68_02615, fabG, CVN68_18135, CVN68_18180, CVN68_20050, CVN68_22405.
  (3R)-3-Hydroxyoctadecanoyl-[acyl-carrier protein] <=> (2E)-Octadecenoyl-[acp]. (3R)-3-Hydroxyoctadecanoyl-[acyl-carrier protein] <=> (2E)-Octadecenoyl-[acp] + H2O (R07764, EC 2.3.1.-, 4.2.1.-). Catalysed by 3-hydroxyacyl-[acyl-carrier-protein] dehydratase: fabZ.
  (2E)-Octadecenoyl-[acp] <=> Octadecanoyl-[acyl-carrier protein]. (2E)-Octadecenoyl-[acp] + NADH + H+ <=> Octadecanoyl-[acyl-carrier protein] + NAD+ (R07765, EC 1.3.1.9). Catalysed by enoyl-[acyl-carrier protein] reductase I: CVN68_11385; enoyl-[acyl-carrier protein] reductase II: CVN68_12920.
  Retinol <=> Retinal. Retinol + NAD+ <=> Retinal + NADH + H+ (R02124, EC 1.1.1.1). Catalysed by S-(hydroxymethyl)glutathione dehydrogenase / alcohol dehydrogenase: CVN68_04160, CVN68_15655; alcohol dehydrogenase, propanol-preferring: CVN68_17660.
  Links beta-Carotene and Zeaxanthin. beta-Carotene + 4 Reduced ferredoxin + 2 H+ + 2 Oxygen <=> Zeaxanthin + 4 Oxidized ferredoxin + 2 H2O (R09747, EC 1.14.15.24). Catalysed by beta-carotene 3-hydroxylase: CVN68_14915.
  CoA <=> Acyl-carrier protein. CoA + Apo-[acyl-carrier protein] <=> Adenosine 3',5'-bisphosphate + Acyl-carrier protein (R01625, EC 2.7.8.7). Catalysed by holo-[acyl-carrier protein] synthase: CVN68_15940.
  Pantetheine 4'-phosphate <=> Dephospho-CoA. Dephospho-CoA + H2O <=> Pantetheine 4'-phosphate + AMP (R03036, EC 3.6.1.9). Catalysed by nucleoside triphosphate diphosphatase: CVN68_04885.
  Acetoacetyl-CoA <=> Acetoacetate. Succinyl-CoA + Acetoacetate <=> Succinate + Acetoacetyl-CoA (R00410, EC 2.8.3.5). Catalysed by 3-oxoacid CoA-transferase subunit A: CVN68_20995; 3-oxoacid CoA-transferase subunit B: CVN68_21010.
  Acetoacetyl-CoA <=> (S)-3-Hydroxybutanoyl-CoA. (S)-3-Hydroxybutanoyl-CoA + NADP+ <=> Acetoacetyl-CoA + NADPH + H+ (R01976, EC 1.1.1.157). Catalysed by 3-hydroxybutyryl-CoA dehydrogenase: CVN68_15800.
  (R)-3-Hydroxybutanoyl-CoA <=> Poly-beta-hydroxybutyrate. n (R)-3-Hydroxybutanoyl-CoA <=> Poly-beta-hydroxybutyrate + n CoA (R04254, EC 2.3.1.304). Catalysed by poly[(R)-3-hydroxyalkanoate] polymerase subunit PhaC: CVN68_11050, CVN68_18285.
